A KEGG organism pathway
Organism: Wolbachia endosymbiont of Drosophila melanogaster (Prokaryotes > Bacteria > Alphaproteobacteria > Wolbachia)
The steps and any description are KEGG's general ones. This genome's genes are matched to them by orthology.

Interactions and regulation (reference wiring, genes placed by orthology)
  Key: -> activation, -| inhibition, => induced expression, =| repressed expression, --- binding, -+- dissociation, ..> indirect effect, -/- lost interaction, ... state change.
  WD_1284 [pleC] -> WD_0221 [pleD] (phosphorylation)
  WD_0221 [pleD] is linked to 3',5'-Cyclic diGMP (relation type not given)

Genes
  WD_0378: phosphate ABC transporter, periplasmic phosphate-binding protein, putative [K02040]
  htrA (WD_0833): protease DO [K04771; EC 3.4.21.107]
  WD_0432: cytochrome c oxidase assembly protein [K02259; EC 1.17.99.9]
  dnaA (WD_0001): chromosomal replication initiator protein DnaA [K02313]
  glnA (WD_1322): glutamine synthetase [K01915; EC 6.3.1.2]
  WD_1284: sensor histidine kinase [K07716; EC 2.7.13.3]
  WD_0221: response regulator/GGDEF domain protein [K02488; EC 2.7.7.65]
  petA (WD_1201): ubiquinol-cytochrome c reductase, iron-sulfur subunit [K00411; EC 7.1.1.8]
  petB (WD_1071): ubiquinol-cytochrome c reductase, cytochrome b [K00412]
  petC (WD_1070): ubiquinol-cytochrome c reductase, cytochrome c1 [K00413]
  WD_0803: cytochrome c family protein [K08738]
  cydA (WD_0740): cytochrome d ubiquinol oxidase, subunit I [K00425; EC 7.1.1.7]
  cydB (WD_0741): cytochrome d ubiquinol oxidase, subunit II [K00426; EC 7.1.1.7]
  WD_0068: outer membrane protein TolC, putative [K12340]

Name of this pathway: Two-component system - Wolbachia endosymbiont of Drosophila melanogaster
KEGG pathway wol02020
Class: Environmental Information Processing > Signal transduction
